Sphingomonas sp. Leaf257 (dtriadis/ModelSEEDpy): Carotenoid biosynthesis
Organism: Sphingomonas sp. Leaf257
4 reactions and 2 genes.
The model file names no subsystems; reactions are grouped by the subsystem or pathway that their identifiers have in BiGG, VMH, KEGG or MetaCyc, so a group may be only a fragment of its pathway.

reaction | equation | compartment | EC | gene rule | PMID
rxn01489_c0: Geranylgeranyl-diphosphate:geranylgeranyl-diphosphate geranylgeranyltransferase | 2 Geranylgeranyl diphosphate => PPi + H+ + Prephytoene diphosphate | cytosol | 2.5.1.32, 2.5.1.99 | ASF14_RS13435 | -
rxn02945_c0: prephytoene diphosphate:geranylgeranyl-diphosphate geranylgeranyltransferase | Prephytoene diphosphate => PPi + H+ + 15-cis-Phytoene | cytosol | 2.5.1.32 | ASF14_RS13435 | -
rxn05031_c0: prephytoene diphosphate:geranylgeranyl-diphosphate geranylgeranyltransferase | Prephytoene diphosphate => PPi + H+ + Phytoene | cytosol | 2.5.1.32 | ASF14_RS13435 | -
rxn03646_c0: carotenoid beta-end group lyase (decyclizing) | Lycopene <=> gamma-Carotene | cytosol | 5.5.1.19 | ASF14_RS13405 | -